One subsystem of AGORA2 Escherichia coli 90 0091, a genome-scale metabolic model of Escherichia coli 90 0091, version 2.01: 21 reactions and 22 genes.

1. acetyl-CoA C-acyltransferase (butanoyl-CoA) (r), EC 2.3.1.16
   Acetyl-CoA + Butanoyl-CoA ⇌ 3-Oxohexanoyl-CoA + Coenzyme A  (cytosol)
   Genes: (BC08_RS26825 or BC08_RS18140) or (WP_000656027.1 or BC08_RS26825 or BC08_RS18140 or BC08_RS21145)
   MetaNetX MNXR343

2. acetyl-CoA C-acyltransferase (hexanoyl-CoA) (r), EC 2.3.1.16
   Acetyl-CoA + Hexanoyl-CoA (n-C6:0CoA) ⇌ 3-Oxooctanoyl-CoA + Coenzyme A  (cytosol)
   Genes: BC08_RS18140 or BC08_RS26825
   MetaNetX MNXR344

3. acetyl-CoA C-acyltransferase (octanoyl-CoA) (r), EC 2.3.1.16
   Acetyl-CoA + Octanoyl-CoA (n-C8:0CoA) ⇌ 3-Oxodecanoyl-CoA + Coenzyme A  (cytosol)
   Genes: BC08_RS26825 or BC08_RS18140
   MetaNetX MNXR345

4. acetyl-CoA C-acyltransferase (decanoyl-CoA) (r), EC 2.3.1.16
   Acetyl-CoA + Decanoyl-CoA (n-C10:0CoA) ⇌ 3-Oxododecanoyl-CoA + Coenzyme A  (cytosol)
   Genes: BC08_RS18140 or BC08_RS26825
   MetaNetX MNXR346

5. acetyl-CoA C-acyltransferase (dodecanoyl-CoA) (r), EC 2.3.1.16
   Acetyl-CoA + Dodecanoyl-CoA (n-C12:0CoA) ⇌ 3-Oxotetradecanoyl-CoA + Coenzyme A  (cytosol)
   Genes: BC08_RS18140 or BC08_RS26825
   MetaNetX MNXR347

6. acetyl-CoA C-acyltransferase (tetradecanoyl-CoA) (r), EC 2.3.1.16
   Acetyl-CoA + Tetradecanoyl-CoA (n-C14:0CoA) ⇌ 3-oxopalmitoyl-CoA(4-) + Coenzyme A  (cytosol)
   Genes: BC08_RS26825 or BC08_RS18140
   MetaNetX MNXR348

7. O-Acylcarnitine acylhydrolase
   Water + O-Acylcarnitine ⇌ R total + L-Carnitine + proton  (cytosol)
   Genes: WP_000815433.1 or BC08_RS05590

8. crotonobetainyl-CoA: carnitine CoA transferase, EC 2.8.3.21
   L-Carnitine + crotonobetainyl-CoA ⇌ L-Carnitinyl-CoA + crotonobetaine  (cytosol)
   Genes: BC08_RS01685
   MetaNetX MNXR94174

9. Butyrobetainyl-CoA conversion to crotonobetainyl-CoA
   gamma-butyrobetainyl-CoA + Nicotinamide adenine dinucleotide ⇌ crotonobetainyl-CoA + proton + Nicotinamide adenine dinucleotide - reduced  (cytosol)

10. Acylcoa Hydrolase, Cis, Cis-11, 14-Eicosadienoyl Coenzyme A
   cis,cis-11,14-eicosadienoyl-CoA + Water → Coenzyme A + Cis,Cis-11,14-Eicosadienoic Acid + proton  (cytosol)
   Genes: BC08_RS17215 or WP_000419031.1 or BC08_RS03500

11. (13Z,16Z)-Docosadi-13,16-enoyl-CoA hydrolase
   (13Z,16Z)-Docosadi-13,16-enoyl-CoA + Water ⇌ Coenzyme A + 13,16-Docosadienoic acid + 2 proton  (cytosol)
   Genes: BC08_RS03500 or BC08_RS17215 or WP_000419031.1

12. fatty-acyl-ACP hydrolase, EC 3.1.2.21
   Water + Octanoyl-ACP (n-C8:0ACP) → acyl carrier protein + proton + octanoate (n-C8:0)  (cytosol)
   Genes: BC08_RS03500 or WP_000419031.1 or BC08_RS17215
   MetaNetX MNXR82687

13. Acetyl Coenzyme A Acp Transacylase, EC 2.3.1.38
   acyl carrier protein + Acetyl-CoA ⇌ Acetyl-ACP + Coenzyme A  (cytosol)
   Genes: (BC08_RS09010 or BC08_RS08040) and BC08_RS08990
   MetaNetX MNXR35617

14. fatty-acyl-ACP hydrolase
   Decanoyl-ACP (n-C10:0ACP) + Water ⇌ acyl carrier protein + caprate + proton  (cytosol)
   Genes: BC08_RS03500 or WP_000419031.1 or BC08_RS17215

15. Malonyl Coenzyme A-Acp Transacylase, EC 2.3.1.85
   acyl carrier protein + Malonyl-CoA ⇌ Coenzyme A + Malonyl-[acyl-carrier protein]  (cytosol)
   Genes: BC08_RS08045 or BC08_RS30645 or BC08_RS08995
   MetaNetX MNXR35619

16. (3S)-3-Hydroxyacyl-CoA:NAD+ oxidoreductase
   (S)-3-Hydroxyacyl-CoA + Nicotinamide adenine dinucleotide ⇌ 3-Oxoacyl-CoA + proton + Nicotinamide adenine dinucleotide - reduced  (cytosol)
   Genes: BC08_RS26830 or BC08_RS18135

17. Palmitoyl Coenzyme A Hydrolase, EC 3.1.2.2
   clupanodonyl CoA + Water → clupanodonic acid + Coenzyme A + proton  (cytosol)
   Genes: WP_000419031.1 or BC08_RS17215 or BC08_RS03500

18. Palmitoyl Coenzyme A Hydrolase, EC 3.1.2.2
   11Z,14Z,17Z-Eicosatrienoyl Coenzyme A + Water → 11,14,17-Eicosatrienoic acid + Coenzyme A + proton  (cytosol)
   Genes: BC08_RS03500 or WP_000419031.1 or BC08_RS17215

19. Palmitoyl Coenzyme A Hydrolase, EC 3.1.2.2
   adrenyl coenzyme A + Water → adrenic acid + Coenzyme A + proton  (cytosol)
   Genes: BC08_RS17215 or WP_000419031.1 or BC08_RS03500

20. Palmitoyl-CoA:retinol O-acyltransferase
   O2 + Palmitoyl-CoA (n-C16:0CoA) + All-trans-Retinol → Retinyl Palmitate + Coenzyme A + Water  (cytosol)
   Genes: BC08_RS17920 or WP_000582946.1 or WP_000086716.1

21. (5-Glutamyl)-Peptide:Amino-Acid 5-Glutamyltransferase Arachidonic Acid Metabolism, EC 3.4.19.14
   Water + leukotriene C4(2-) ⇌ L-glutamate + Leukotriene D4  (cytosol)
   Genes: WP_000568414.1
   MetaNetX MNXR100134

Genes: BC08_RS26825, BC08_RS18140, WP_000656027.1, BC08_RS21145, WP_000815433.1, BC08_RS05590, BC08_RS09010, BC08_RS08040, BC08_RS08990, BC08_RS17215, WP_000419031.1, BC08_RS03500, BC08_RS01685, BC08_RS26830, BC08_RS18135, BC08_RS08045, BC08_RS30645, BC08_RS08995, BC08_RS17920, WP_000582946.1, WP_000086716.1, WP_000568414.1

Subsystem: Fatty acid oxidation